Cardiolipin Biosynthesis CL(14:0/22:5(7Z,10Z,13Z,16Z,19Z)/20:5(5Z,8Z,11Z,14Z,17Z)/22:6(4Z,7Z,10Z,13Z,16Z,19Z)) (SMP0221289, PW222982)

Organism: Homo sapiens
Category: Metabolite Pathway / Metabolic

Reactions among these elements
1. Dihydroxyacetone phosphate + NADH => Glycerol 3-phosphate + NAD; catalysed by Glycerol-3-phosphate dehydrogenase [NAD(+)], cytoplasmic (GPD1)
2. CDP-DG(14:0/18:1(9Z)) + Glycerol 3-phosphate => PGP(14:0/18:1(9Z)) + Cytidine monophosphate; catalysed by CDP-diacylglycerol--glycerol-3-phosphate 3-phosphatidyltransferase, mitochondrial
3. Tetradecanoyl-CoA  + Glycerol 3-phosphate => Coenzyme A + LysoPA(14:0/0:0); catalysed by Glycerol-3-phosphate acyltransferase (GPAM), glycerol-3-phosphate acyltransferase
4. LysoPA(14:0/0:0) + Oleoyl-CoA => Coenzyme A + PA(14:0/18:1(9Z)); catalysed by 1-Acyl-sn-glycerol-3-phosphate acyltransferase epsilon

Proteins
Glycerol-3-phosphate dehydrogenase [NAD(+)], cytoplasmic (GPD1, P21695); 1-Acyl-sn-glycerol-3-phosphate acyltransferase epsilon (AGPAT5, Q9NUQ2); Phosphatidate cytidylyltransferase 2 (CDS2, O95674); CDP-diacylglycerol--glycerol-3-phosphate 3-phosphatidyltransferase, mitochondrial (PGS1, Q32NB8); Phosphatidylglycerophosphatase and protein-tyrosine phosphatase 1 (PTPMT1, Q8WUK0); Cardiolipin synthase (CRLS1, Q9UJA2); Glycerol-3-phosphate acyltransferase

Genes in the diagram
GPAM

Metabolites
CDP-DG(14:0/18:1(9Z)); Coenzyme A; Cytidine monophosphate; Cytidine triphosphate; Dihydroxyacetone phosphate; Glycerol 3-phosphate; Hydrogen Ion; LysoPA(14:0/0:0); NAD; NADH; Oleoyl-CoA; PA(14:0/18:1(9Z)); PG(16:0/16:0); PGP(14:0/18:1(9Z)); Phosphate; Pyrophosphate; Tetradecanoyl-CoA ; Water

Summary
Cardiolipin (CL) is an important component of the inner mitochondrial membrane where it constitutes about 20% of the total lipid composition. It is essential for the optimal function of numerous enzymes that are involved in mitochondrial energy metabolism (Wikipedia). Cardiolipin biosynthesis occurs mainly in the mitochondria, but there also exists an alternative synthesis route for CDP-diacylglycerol that takes place in the endoplasmic reticulum. This second route may supplement this pathway. All membrane-localized enzymes are coloured dark green in the image. First, dihydroxyacetone phosphate (or glycerone phosphate) from glycolysis is used by the cytosolic enzyme glycerol-3-phosphate dehydrogenase [NAD(+)] to synthesize sn-glycerol 3-phosphate. Second, the mitochondrial outer membrane enzyme glycerol-3-phosphate acyltransferase esterifies an acyl-group to the sn-1 position of sn-glycerol 3-phosphate to form 1-acyl-sn-glycerol 3-phosphate (lysophosphatidic acid or LPA). Third, the enzyme 1-acyl-sn-glycerol-3-phosphate acyltransferase converts LPA into phosphatidic acid (PA or 1,2-diacyl-sn-glycerol 3-phosphate) by esterifying an acyl-group to the sn-2 position of the glycerol backbone. PA is then transferred to the inner mitochondrial membrane to continue cardiolipin synthesis. Fourth, magnesium-dependent phosphatidate cytidylyltransferase catalyzes the conversion of PA into CDP-diacylglycerol. Fifth, CDP-diacylglycerol--glycerol-3-phosphate 3-phosphatidyltransferase synthesizes phosphatidylglycerophosphate (PGP). Sixth, phosphatidylglycerophosphatase and protein-tyrosine phosphatase dephosphorylates PGP to form phosphatidylglycerol (PG). Last, cardiolipin synthase catalyzes the synthesis of cardiolipin by transferring a phosphatidyl group from a second CDP-diacylglycerol to PG. It requires a divalent metal cation cofactor.

References
PMID 16678169, PMID 21173190, PMID 22409430, PMID 18238778, PMID 16460752, PMID 24549054, PMID 7772607, PMID 14702039, PMID 17974005